A KEGG organism pathway
Organism: Francisella tularensis subsp. holarctica FSC200 (Prokaryotes > Bacteria > other Gammaproteobacteria > Francisella)
The steps and any description are KEGG's general ones. This genome's genes are matched to them by orthology.

## Reaction sequence 1
Step 1: D-Fructose 6-phosphate + D-Glyceraldehyde 3-phosphate <=> D-Erythrose 4-phosphate + D-Xylulose 5-phosphate (R01067, EC 2.2.1.1). Catalysed by transketolase: tktA (FTS_1116).
Step 2: D-Erythrose 4-phosphate + D-Fructose 6-phosphate <=> Sedoheptulose 7-phosphate + D-Glyceraldehyde 3-phosphate. Sedoheptulose 7-phosphate + D-Glyceraldehyde 3-phosphate <=> D-Erythrose 4-phosphate + D-Fructose 6-phosphate (R08575, EC 2.2.1.2). Catalysed by transaldolase: talA (FTS_1078).
Step 3: Sedoheptulose 7-phosphate + D-Glyceraldehyde 3-phosphate <=> D-Ribose 5-phosphate + D-Xylulose 5-phosphate (R01641, EC 2.2.1.1). Catalysed by transketolase: tktA.
Step 4: D-Xylulose 5-phosphate <=> D-Ribulose 5-phosphate. D-Ribulose 5-phosphate <=> D-Xylulose 5-phosphate (R01529, EC 5.1.3.1). Catalysed by ribulose-phosphate 3-epimerase: rpe (FTS_1406).
Step 5: D-Ribulose 5-phosphate <=> D-Ribose 5-phosphate. D-Ribose 5-phosphate <=> D-Ribulose 5-phosphate (R01056, EC 5.3.1.6). Catalysed by ribose 5-phosphate isomerase A: rpiA (FTS_0736).

## Reaction sequence 2 (genes listed for only part of it)
Step 1: beta-D-Glucose 6-phosphate => D-Glucono-1,5-lactone 6-phosphate. Reaction R02736 or R10907. No gene is listed for this step.
Step 2: D-Glucono-1,5-lactone 6-phosphate => 6-Phospho-D-gluconate. Reaction R02035. No gene is listed for this step.
Step 3: 6-Phospho-D-gluconate => D-Ribulose 5-phosphate. Reaction R01528 or R10221. No gene is listed for this step.
Step 4: D-Ribulose 5-phosphate <=> D-Xylulose 5-phosphate. Reaction R01529 (rpe), as in step 4 of reaction sequence 1.
Step 5: From the product of step 3: D-Ribulose 5-phosphate <=> D-Ribose 5-phosphate. Reaction R01056 (rpiA), as in step 5 of reaction sequence 1.
Step 6: D-Ribose 5-phosphate + D-Xylulose 5-phosphate <=> Sedoheptulose 7-phosphate + D-Glyceraldehyde 3-phosphate. Reaction R01641 (tktA), as in step 3 of reaction sequence 1.
Step 7: Sedoheptulose 7-phosphate + D-Glyceraldehyde 3-phosphate <=> D-Erythrose 4-phosphate + D-Fructose 6-phosphate. Reaction R08575 (talA), as in step 2 of reaction sequence 1.
Step 8: D-Erythrose 4-phosphate + D-Xylulose 5-phosphate <=> D-Fructose 6-phosphate + D-Glyceraldehyde 3-phosphate. Reaction R01067 (tktA), as in step 1 of reaction sequence 1.
Step 9: D-Fructose 6-phosphate <=> alpha-D-Glucose 6-phosphate. alpha-D-Glucose 6-phosphate <=> D-Fructose 6-phosphate (R13199, EC 5.3.1.9). Catalysed by glucose-6-phosphate isomerase: pgi (FTS_1442).
Step 10: alpha-D-Glucose 6-phosphate <=> beta-D-Glucose 6-phosphate (R02739, EC 5.3.1.9). Catalysed by glucose-6-phosphate isomerase: pgi.

## Further reactions
D-Fructose 1,6-bisphosphate <=> D-Glyceraldehyde 3-phosphate. D-Fructose 1,6-bisphosphate <=> Glycerone phosphate + D-Glyceraldehyde 3-phosphate (R01068, EC 4.1.2.13). Catalysed by fructose-bisphosphate aldolase, class II: fbaA (FTS_1120).
D-Ribose 5-phosphate <=> 5-Phospho-alpha-D-ribose 1-diphosphate. ATP + D-Ribose 5-phosphate <=> AMP + 5-Phospho-alpha-D-ribose 1-diphosphate (R01049, EC 2.7.6.1). Catalysed by ribose-phosphate pyrophosphokinase: prsA (FTS_0930).
D-Fructose 1,6-bisphosphate => D-Fructose 6-phosphate. D-Fructose 1,6-bisphosphate + H2O <=> D-Fructose 6-phosphate + Orthophosphate (R00762, EC 3.1.3.11). Catalysed by fructose-1,6-bisphosphatase II: glpX (FTS_1656).
alpha-D-Glucose 6-phosphate <=> beta-D-Fructose 6-phosphate (R02740, EC 5.3.1.9). Catalysed by glucose-6-phosphate isomerase: pgi.
alpha-D-Ribose 1-phosphate <=> D-Ribose 5-phosphate (R01057, EC 5.4.2.2, 5.4.2.7). Catalysed by phosphoglucomutase: pgm (FTS_0486); phosphopentomutase: deoB (FTS_1623).
2-Deoxy-D-ribose 1-phosphate <=> 2-Deoxy-D-ribose 5-phosphate (R02749, EC 5.4.2.7). Catalysed by phosphopentomutase: deoB.
2-Deoxy-D-ribose 5-phosphate <=> D-Glyceraldehyde 3-phosphate. 2-Deoxy-D-ribose 5-phosphate <=> D-Glyceraldehyde 3-phosphate + Acetaldehyde (R01066, EC 4.1.2.4). Catalysed by deoxyribose-phosphate aldolase: deoC (FTS_1622).

This pathway is Pentose phosphate pathway - Francisella tularensis subsp. holarctica FSC200.
KEGG pathway fti00030
Class: Metabolism > Carbohydrate metabolism

## Modules complete in this genome
PRPP biosynthesis, ribose-5P => PRPP (M00005)
Pentose phosphate pathway, non-oxidative phase, fructose-6P => ribose-5P (M00007)
